One subsystem of AGORA2 Clostridium sp ASF356, a genome-scale metabolic model of Clostridium sp ASF356, version 2.01: 3 reactions and 4 genes.

1. Galactokinase, EC 2.7.1.6
   ATP + D-Galactose -> ADP + D-galactopyranose 1-phosphate + proton  (cytosol)
   Genes: C820_RS05760

2. Galactose-1-Phosphate Uridylyltransferase, EC 2.7.7.10, 2.7.7.64
   D-galactopyranose 1-phosphate + proton + UTP <-> Diphosphate + UDP-D-galactose(2-)  (cytosol)
   Genes: C820_RS05060 or C820_RS05035

3. UDPglucose 4-Epimerase, EC 5.1.3.2
   UDPglucose <-> UDP-D-galactose(2-)  (cytosol)
   Genes: C820_RS11270

Subsystem: Galactose metabolism